# Porphyrin metabolism - Sphingobium sp. EP60837
KEGG pathway sphb00860
Organism: Sphingobium sp. EP60837 (Prokaryotes > Bacteria > Alphaproteobacteria > Sphingobium)
The steps and any description are KEGG's general ones. This genome's genes are matched to them by orthology.
Class: Metabolism > Metabolism of cofactors and vitamins

Porphyrins are a group of chemical compounds with the backbone ring structure consisting of four linked pyrrole units. Metal complexes of porphyrins, as well as those of corrinoids with the one-carbon shorter ring structure, play important biological roles. They include iron-containing heme, magnesium-containing chlorophyll, nickel-containing coenzyme F430 and cobalt-containing cobamide (such as vitamin B12 coenzyme) as shown in this map.

Cobalamin biosynthesis, aerobic, uroporphyrinogen III => precorrin 2 => cobyrinate a,c-diamide (module M00925, complete in this genome):
1) Uroporphyrinogen III => Precorrin 2. 2 S-Adenosyl-L-methionine + Uroporphyrinogen III <=> 2 S-Adenosyl-L-homocysteine + Precorrin 2 (R03194, EC 2.1.1.107). Catalysed by uroporphyrin-III C-methyltransferase / precorrin-2 dehydrogenase / sirohydrochlorin ferrochelatase: cysG (EP837_00991); uroporphyrin-III C-methyltransferase: cobA (EP837_00425), EP837_00977.
2) Precorrin 2 => Precorrin 3A. S-Adenosyl-L-methionine + Precorrin 2 <=> S-Adenosyl-L-homocysteine + Precorrin 3A + H+ (R03948, EC 2.1.1.130). Catalysed by precorrin-2/cobalt-factor-2 C20-methyltransferase: EP837_03432.
3) Precorrin 3A => Precorrin 3B. Precorrin 3A + Oxygen + NADH + H+ <=> Precorrin 3B + NAD+ + H2O (R05217, EC 1.14.13.83). Catalysed by precorrin-3B synthase: cobG (EP837_03434).
4) Precorrin 3B => Precorrin 4. S-Adenosyl-L-methionine + Precorrin 3B <=> S-Adenosyl-L-homocysteine + Precorrin 4 (R05180, EC 2.1.1.131). Catalysed by precorrin-3B C17-methyltransferase / cobalt-factor III methyltransferase: cobJ (EP837_03431).
5) Precorrin 4 => Precorrin 5. S-Adenosyl-L-methionine + Precorrin 4 <=> S-Adenosyl-L-homocysteine + Precorrin 5 (R05181, EC 2.1.1.133). Catalysed by precorrin-4/cobalt-precorrin-4 C11-methyltransferase: cobM (EP837_03427).
6) Precorrin 5 => Precorrin 6X. Precorrin 6X + Acetate + S-Adenosyl-L-homocysteine <=> Precorrin 5 + S-Adenosyl-L-methionine + H2O (R05219, EC 2.1.1.152). Catalysed by precorrin-6A synthase: cobF (EP837_03425).
7) Precorrin 6X => Precorrin 6Y. Precorrin 6Y + NADP+ <=> Precorrin 6X + NADPH + H+ (R05150, EC 1.3.1.54). Catalysed by precorrin-6A/cobalt-precorrin-6A reductase: EP837_03430.
8) Precorrin 6Y => Precorrin 8X. 2 S-Adenosyl-L-methionine + Precorrin 6Y <=> 2 S-Adenosyl-L-homocysteine + Precorrin 8X + CO2 (R05149, EC 2.1.1.132). Catalysed by precorrin-6B C5,15-methyltransferase / cobalt-precorrin-6B C5,C15-methyltransferase: cobL (EP837_03429).
9) Precorrin 8X <=> Hydrogenobyrinate (R05177, EC 5.4.99.61). Catalysed by precorrin-8X/cobalt-precorrin-8 methylmutase: EP837_03433.
10) Hydrogenobyrinate => Hydrogenobyrinate a,c diamide. Hydrogenobyrinate + 2 L-Glutamine + 2 ATP + 2 H2O <=> Hydrogenobyrinate a,c diamide + 2 Orthophosphate + 2 L-Glutamate + 2 ADP (R05224, EC 6.3.5.9). Catalysed by cobyrinic acid a,c-diamide synthase: EP837_03426.
11) Hydrogenobyrinate a,c diamide => Cob(II)yrinate a,c diamide. Hydrogenobyrinate a,c diamide + Cobalt ion + ATP + H2O <=> Cob(II)yrinate a,c diamide + Orthophosphate + ADP + H+ (R05227, EC 6.6.1.2). Catalysed by cobaltochelatase CobN: cobN (EP837_03438); cobaltochelatase CobS: cobS (EP837_01375); cobaltochelatase CobT: cobT (EP837_01378).

Cobalamin biosynthesis, cobyrinate a,c-diamide => cobalamin (module M00122, complete in this genome):
1) Cob(II)yrinate a,c diamide => Adenosyl cobyrinate a,c diamide. 2 ATP + 2 Cob(II)yrinate a,c diamide + [Reduced NADPH---hemoprotein reductase] <=> 2 Triphosphate + 2 Adenosyl cobyrinate a,c diamide + [Oxidized NADPH---hemoprotein reductase] (R12184, EC 2.5.1.17). Catalysed by cob(I)alamin adenosyltransferase: mmaB (EP837_01895); cob(I)alamin adenosyltransferase: EP837_03437.
2) Adenosyl cobyrinate a,c diamide => Adenosyl cobyrinate hexaamide. Adenosyl cobyrinate a,c diamide + 4 L-Glutamine + 4 ATP + 4 H2O <=> Adenosyl cobyrinate hexaamide + 4 L-Glutamate + 4 Orthophosphate + 4 ADP (R05225, EC 6.3.5.10). Catalysed by adenosylcobyric acid synthase: cobQ (EP837_00111).
3) Adenosyl cobyrinate hexaamide => Adenosyl cobinamide. ATP + Adenosyl cobyrinate hexaamide + (R)-1-Aminopropan-2-ol <=> ADP + Orthophosphate + Adenosyl cobinamide (R07302, EC 6.3.1.10). Catalysed by cobalamin biosynthesis protein CobC: EP837_03448; adenosylcobinamide-phosphate synthase: cbiB (EP837_03449).
4) Adenosyl cobinamide => Adenosyl cobinamide phosphate. Adenosyl cobinamide + ATP <=> Adenosyl cobinamide phosphate + ADP (R05221, EC 2.7.1.156). Catalysed by adenosylcobinamide kinase / adenosylcobinamide-phosphate guanylyltransferase: cobP (EP837_03450). Alternatively: Adenosyl cobinamide + GTP <=> Adenosyl cobinamide phosphate + GDP (R06558, EC 2.7.1.156). Catalysed by adenosylcobinamide kinase / adenosylcobinamide-phosphate guanylyltransferase: cobP.
Alternative to steps 3-4: Adenosyl cobyrinate hexaamide => Adenosyl cobinamide phosphate. Adenosyl cobyrinate hexaamide + D-1-Aminopropan-2-ol O-phosphate + ATP <=> Adenosyl cobinamide phosphate + ADP + Orthophosphate (R06529, EC 6.3.1.10). Catalysed by cobalamin biosynthesis protein CobC: EP837_03448; adenosylcobinamide-phosphate synthase: cbiB.
5) Adenosyl cobinamide phosphate => Adenosine-GDP-cobinamide. Adenosyl cobinamide phosphate + GTP <=> Adenosine-GDP-cobinamide + Diphosphate (R05222, EC 2.7.7.62). Catalysed by adenosylcobinamide kinase / adenosylcobinamide-phosphate guanylyltransferase: cobP.
6) New starting compound: Dimethylbenzimidazole => N1-(5-Phospho-alpha-D-ribosyl)-5,6-dimethylbenzimidazole. Nicotinate D-ribonucleotide + Dimethylbenzimidazole <=> Nicotinate + N1-(5-Phospho-alpha-D-ribosyl)-5,6-dimethylbenzimidazole + H+ (R04148, EC 2.4.2.21). Catalysed by nicotinate-nucleotide--dimethylbenzimidazole phosphoribosyltransferase: cobU (EP837_03445).
7) N1-(5-Phospho-alpha-D-ribosyl)-5,6-dimethylbenzimidazole => alpha-Ribazole. N1-(5-Phospho-alpha-D-ribosyl)-5,6-dimethylbenzimidazole + H2O <=> alpha-Ribazole + Orthophosphate (R04594, EC 3.1.3.73). Catalysed by alpha-ribazole phosphatase: cobC (EP837_03446).
8) Adenosine-GDP-cobinamide + alpha-Ribazole => Cobamide coenzyme. Cobamide coenzyme + GMP <=> Adenosine-GDP-cobinamide + alpha-Ribazole (R05223, EC 2.7.8.26). Catalysed by adenosylcobinamide-GDP ribazoletransferase: EP837_03447.

Cobalamin biosynthesis, anaerobic, uroporphyrinogen III => sirohydrochlorin => cobyrinate a,c-diamide (module M00924, partly present):
1) Uroporphyrinogen III => Precorrin 2. Reaction R03194 (cysG, cobA, EP837_00977), as in step 1 of module M00925.
2) Precorrin 2 => Sirohydrochlorin. Precorrin 2 + NAD+ <=> Sirohydrochlorin + NADH + H+ (R03947, EC 1.3.1.76). Catalysed by uroporphyrin-III C-methyltransferase / precorrin-2 dehydrogenase / sirohydrochlorin ferrochelatase: cysG.
3) Sirohydrochlorin => Cobalt-sirohydrochlorin. Reaction R05807. No gene is listed for this step.
4) Cobalt-sirohydrochlorin => Cobalt-factor III. Cobalt-sirohydrochlorin + S-Adenosyl-L-methionine <=> Cobalt-factor III + S-Adenosyl-L-homocysteine (R05808, EC 2.1.1.151). Catalysed by precorrin-2/cobalt-factor-2 C20-methyltransferase: EP837_03432.
5) Cobalt-factor III => Cobalt-precorrin 4. S-Adenosyl-L-methionine + Cobalt-factor III + Reduced acceptor <=> S-Adenosyl-L-homocysteine + Cobalt-precorrin 4 + Acceptor (R11580, EC 2.1.1.272). Catalysed by precorrin-3B C17-methyltransferase / cobalt-factor III methyltransferase: cobJ.
6) Cobalt-precorrin 4 => Cobalt-precorrin 5A. Cobalt-precorrin 4 + S-Adenosyl-L-methionine <=> Cobalt-precorrin 5A + S-Adenosyl-L-homocysteine (R05810, EC 2.1.1.271). Catalysed by precorrin-4/cobalt-precorrin-4 C11-methyltransferase: cobM.
7) Cobalt-precorrin 5A => Cobalt-precorrin 5B. Cobalt-precorrin 5A + H2O <=> Cobalt-precorrin 5B + Acetaldehyde (R07772, EC 3.7.1.12). Catalysed by cobalt-precorrin 5A hydrolase: cbiG (EP837_03428).
8) Cobalt-precorrin 5B => Cobalt-precorrin 6. Reaction R07773. No gene is listed for this step.
9) Cobalt-precorrin 6 => Cobalt-dihydro-precorrin 6. Cobalt-precorrin 6 + NADH + H+ <=> Cobalt-dihydro-precorrin 6 + NAD+ (R05812, EC 1.3.1.106). Catalysed by precorrin-6A/cobalt-precorrin-6A reductase: EP837_03430.
10) Cobalt-dihydro-precorrin 6 => Cobalt-precorrin 7. Cobalt-dihydro-precorrin 6 + S-Adenosyl-L-methionine <=> Cobalt-precorrin 7 + S-Adenosyl-L-homocysteine + CO2 (R07774, EC 2.1.1.196). Catalysed by precorrin-6B C5,15-methyltransferase / cobalt-precorrin-6B C5,C15-methyltransferase: cobL.
11) Cobalt-precorrin 7 => Cobalt-precorrin 8. Cobalt-precorrin 7 + S-Adenosyl-L-methionine <=> Cobalt-precorrin 8 + S-Adenosyl-L-homocysteine (R07775, EC 2.1.1.289). Catalysed by precorrin-6B C5,15-methyltransferase / cobalt-precorrin-6B C5,C15-methyltransferase: cobL.
12) Cobalt-precorrin 8 <=> Cobyrinate (R05814, EC 5.4.99.60). Catalysed by precorrin-8X/cobalt-precorrin-8 methylmutase: EP837_03433.
13) Cobyrinate => Cob(II)yrinate a,c diamide. Cobyrinate + 2 L-Glutamine + 2 ATP + 2 H2O <=> Cob(II)yrinate a,c diamide + 2 L-Glutamate + 2 ADP + 2 Orthophosphate (R05815, EC 6.3.5.11). Catalysed by cobyrinic acid a,c-diamide synthase: EP837_03426.

Heme biosynthesis, plants and bacteria, glutamate => heme (module M00121, partly present):
1) L-Glutamate => L-Glutamyl-tRNA(Glu). tRNA(Glu) + L-Glutamate + ATP <=> L-Glutamyl-tRNA(Glu) + Diphosphate + AMP (R05578, EC 6.1.1.17). Catalysed by glutamyl-tRNA synthetase: qarS (EP837_01346), earS (EP837_02408).
2) L-Glutamyl-tRNA(Glu) => (S)-4-Amino-5-oxopentanoate. Reaction R04109. No gene is listed for this step.
3) (S)-4-Amino-5-oxopentanoate => 5-Aminolevulinate. Reaction R02272. No gene is listed for this step.
4) 5-Aminolevulinate => Porphobilinogen. 2 5-Aminolevulinate <=> Porphobilinogen + 2 H2O (R00036, EC 4.2.1.24). Catalysed by porphobilinogen synthase: hemB (EP837_02547).
5) Porphobilinogen => Hydroxymethylbilane. 4 Porphobilinogen + H2O <=> Hydroxymethylbilane + 4 Ammonia (R00084, EC 2.5.1.61). Catalysed by hydroxymethylbilane synthase: hemC (EP837_01342).
6) Hydroxymethylbilane => Uroporphyrinogen III. Hydroxymethylbilane <=> Uroporphyrinogen III + H2O (R03165, EC 4.2.1.75). Catalysed by uroporphyrinogen-III synthase: hemD (EP837_01343).
7) Uroporphyrinogen III => Coproporphyrinogen III. Uroporphyrinogen III <=> Coproporphyrinogen III + 4 CO2 (R03197, EC 4.1.1.37). Catalysed by uroporphyrinogen decarboxylase: hemE (EP837_01469).
8) Coproporphyrinogen III => Protoporphyrinogen IX. Coproporphyrinogen III + Oxygen <=> Protoporphyrinogen IX + 2 CO2 + 2 H2O (R03220, EC 1.3.3.3). Catalysed by coproporphyrinogen III oxidase: cpoX (EP837_02035).
9) Protoporphyrinogen IX => Protoporphyrin. Protoporphyrinogen IX + 3 Acceptor <=> Protoporphyrin + 3 Reduced acceptor (R12605, EC 1.3.99.-). Catalysed by protoporphyrinogen IX oxidase: EP837_01470.
10) Protoporphyrin => Heme. Protoporphyrin + Fe2+ <=> Heme + 2 H+ (R00310, EC 4.98.1.1). Catalysed by protoporphyrin/coproporphyrin ferrochelatase: hemH (EP837_01955).

Further reactions:
Coproporphyrin III => Fe-coproporphyrin III. Fe-coproporphyrin III + 2 H+ <=> Coproporphyrin III + Fe2+ (R11329, EC 4.99.1.9). Catalysed by protoporphyrin/coproporphyrin ferrochelatase: hemH.
Glycine => 5-Aminolevulinate. Succinyl-CoA + Glycine <=> 5-Aminolevulinate + CoA + CO2 (R00830, EC 2.3.1.37). Catalysed by 5-aminolevulinate synthase: alaS (EP837_00155).
Sirohydrochlorin => Siroheme. Siroheme + 2 H+ <=> Fe2+ + Sirohydrochlorin (R02864, EC 4.99.1.4). Catalysed by uroporphyrin-III C-methyltransferase / precorrin-2 dehydrogenase / sirohydrochlorin ferrochelatase: cysG.
Cob(I)yrinate a,c diamide => Adenosyl cobyrinate a,c diamide. Cob(I)yrinate a,c diamide + ATP <=> Adenosyl cobyrinate a,c diamide + Triphosphate (R05220, EC 2.5.1.17). Catalysed by cob(I)alamin adenosyltransferase: mmaB; cob(I)alamin adenosyltransferase: EP837_03437.
Uroporphyrinogen I => Coproporphyrinogen I. Uroporphyrinogen I <=> Coproporphyrinogen I + 4 CO2 (R04972, EC 4.1.1.37). Catalysed by uroporphyrinogen decarboxylase: hemE.
Fe2+ => Fe3+. Oxygen + 4 Fe2+ + 4 H+ <=> 4 Fe3+ + 2 H2O (R00078, EC 1.16.3.1). Catalysed by bacterioferritin: EP837_00643.
Heme => Heme O. Heme + H2O + trans,trans-Farnesyl diphosphate <=> Heme O + Diphosphate (R07411, EC 2.5.1.141). Catalysed by heme o synthase: cyoE (EP837_01671).
Heme O => Heme A. Heme O + H2O + 2 Acceptor <=> Heme A + 2 Reduced acceptor (R07412, EC 1.17.99.9). Catalysed by heme a synthase: EP837_02120.
Cob(I)alamin => Cobamide coenzyme. ATP + Cob(I)alamin <=> Triphosphate + Cobamide coenzyme (R01492, EC 2.5.1.17). Catalysed by cob(I)alamin adenosyltransferase: mmaB; cob(I)alamin adenosyltransferase: EP837_03437.
Cobinamide => Adenosyl cobinamide. ATP + Cobinamide <=> Triphosphate + Adenosyl cobinamide (R07268, EC 2.5.1.17). Catalysed by cob(I)alamin adenosyltransferase: mmaB; cob(I)alamin adenosyltransferase: EP837_03437.

Compounds on the reference map, across all species:
L-Glutamate; Heme; Glycine; L-Threonine; Cobamide coenzyme; 5-Aminolevulinate; Bilirubin; Biliverdin; Cytochrome c; Cob(II)alamin; Siroheme; Cob(I)alamin; Porphobilinogen; Aquacob(III)alamin; Hydroxymethylbilane; Uroporphyrinogen III; Protoporphyrinogen IX; Hemoglobin; Chlorophyllide; Protoporphyrin; Precorrin 2; Uroporphyrin III; 4,5-Dioxopentanoate; Cyanocobalamin; Protochlorophyllide; L-Glutamyl-tRNA(Glu); Transferrin[Fe(II)]2; Dimethylbenzimidazole; Transferrin[Fe(III)]2; (R)-1-Aminopropan-2-ol; Coproporphyrinogen III; Aminoimidazole ribotide; Magnesium protoporphyrin; (S)-4-Amino-5-oxopentanoate; D-1-Aminopropan-2-ol O-phosphate; Magnesium protoporphyrin monomethyl ester; N1-(5-Phospho-alpha-D-ribosyl)-5,6-dimethylbenzimidazole; Chlorophyll a; Chlorophyll b; Uroporphyrinogen I; Uroporphyrin I; Coproporphyrinogen I; Coproporphyrin I; Coproporphyrin III; Precorrin 3A; Cobyrinate; Cobinamide; alpha-Ribazole; Coenzyme F430; Sirohydrochlorin; Apoferritin; Apotransferrin; Oxyhemoglobin; Myoglobin; Cytochrome a; Catalase; Peroxidase; (3Z)-Phycocyanobilin; Bilirubin beta-diglucuronide; L-Urobilinogen; I-Urobilinogen; D-Urobilinogen; L-Urobilin; Urobilin; D-Urobilin; Pheophytin a; Bacteriopheophytin; (3Z)-Phycoerythrobilin; (3Z)-Phytochromobilin; Precorrin 6Y; Precorrin 6X; Hydrogenobyrinate; Precorrin 3B; Precorrin 4; Precorrin 8X; Precorrin 5; Hydrogenobyrinate a,c diamide; Cob(II)yrinate a,c diamide; Cob(I)yrinate a,c diamide; Adenosyl cobyrinate a,c diamide; Adenosyl cobyrinate hexaamide; Adenosyl cobinamide; Adenosyl cobinamide phosphate; Adenosine-GDP-cobinamide; Bacteriochlorophyll a; Bacteriochlorophyll b; Cobalt-sirohydrochlorin; Cobalt-precorrin 4; Cobalt-precorrin 6; Cobalt-dihydro-precorrin 6; Cobalt-precorrin 8; 15,16-Dihydrobiliverdin; 13(1)-Hydroxy-magnesium-protoporphyrin IX 13-monomethyl ester; 13(1)-Oxo-magnesium-protoporphyrin IX 13-monomethyl ester; Divinylprotochlorophyllide; Divinyl chlorophyllide a; Divinylchlorophyll a; Zn-Bacteriochlorophyll a; L-Threonine O-3-phosphate; Fe2+; Fe3+; Heme A; Heme O; Cobalt-precorrin 5A; Cobalt-precorrin 5B; Cobalt-precorrin 7; 7(1)-Hydroxychlorophyllide a; Chlorophyllide b; Cobalt-factor III; Pheophorbide a; Red chlorophyll catabolite; Pyropheophorbide a; Primary fluorescent chlorophyll catabolite; 7(1)-Hydroxychlorophyll a; 3-Vinylbacteriochlorophyllide a; 3-Hydroxyethylbacteriochlorophyllide a; 3-Hydroxyethylchlorophyllide a; Bacteriochlorophyllide a; Bacteriochlorophyllide b; 8-Ethyl-12-methyl-3-vinylbacteriochlorophyllide d; Bacteriochlorophyllide d; Bacteriochlorophyllide c; Bacteriochlorophyll d; Bacteriochlorophyll c; Ferritin; 5-Oxo-delta-bilirubin; Geranylgeranyl bacteriochlorophyllide a; Fe-coproporphyrin III; 8,12-Diethyl-3-vinylbacteriochlorophyllide d; 12-Ethyl-8-propyl-3-vinylbacteriochlorophyllide d; 12-Ethyl-8-isobutyl-3-vinylbacteriochlorophyllide d; 8-Ethyl-12-methylbacteriochlorophyllide d; 8,12-Diethylbacteriochlorophyllide d; 12-Ethyl-8-propylbacteriochlorophyllide d; 12-Ethyl-8-isobutylbacteriochlorophyllide d; Geranylgeranyl bacteriochlorophyllide b; Nickel-sirohydrochlorin; Nickel-sirohydrochlorin a,c-diamide; 15,17(3)-Seco-F430-17(3)-acid; Bacteriochlorophyllide e; Biliverdin-IX-delta; Biliverdin-IX-beta; 5-Hydroxybenzimidazole; 12,18-Didecarboxysiroheme; Dihydro-heme d1; Heme d1; 5-Methoxybenzimidazole; 5-Methoxy-6-methylbenzimidazole

Modules complete in this genome:
Cobalamin biosynthesis, cobyrinate a,c-diamide => cobalamin (M00122)
Cobalamin biosynthesis, aerobic, uroporphyrinogen III => precorrin 2 => cobyrinate a,c-diamide (M00925)

Related pathways:
Purine metabolism; Alanine, aspartate and glutamate metabolism; Glycine, serine and threonine metabolism; Riboflavin metabolism
